Metabolic pathways - Bombus vancouverensis nearcticus (part 9 of 9)
KEGG pathway bvan01100
Organism: Bombus vancouverensis nearcticus (Eukaryotes > Animals > Insects > Hymenoptera)
Genes are placed on KEGG's reference pathway by orthology. The organism may not use every step.

[Further reactions]
  Protein N6-methyl-L-lysine <=> Protein N6,N6-dimethyl-L-lysine. S-Adenosyl-L-methionine + Protein N6-methyl-L-lysine <=> S-Adenosyl-L-homocysteine + Protein N6,N6-dimethyl-L-lysine (R04866, EC 2.1.1.354, 2.1.1.355, 2.1.1.356, 2.1.1.357, 2.1.1.359, 2.1.1.360, 2.1.1.362, 2.1.1.60). Catalysed by [histone H3]-lysine4 N-trimethyltransferase ASH1L: ash1; [histone H3]-lysine4 N-trimethyltransferase MLL1: trx; [histone H3]-lysine4 N-trimethyltransferase MLL3: 117157388; [histone H3]-lysine4 N-trimethyltransferase MLL5: upSET; [histone H3]-lysine9 N-trimethyltransferase SUV39H: Su(var)3-9; [histone H3]-lysine9 N-trimethyltransferase EHMT: G9a; [histone H3]-lysine4 N-trimethyltransferase SETD1: Set1; [histone H3]-lysine36 N-trimethyltransferase: Set2; [histone H3]-lysine36 N-dimethyltransferase NSD2: NSD; [histone H3]-lysine4/36 N-trimethyltransferase SMYD: Smyd3; [histone H3]-lysine79 N-trimethyltransferase: gpp; [histone H4]-N-methyl-L-lysine20 N-methyltransferase: Hmt4-20 (117155624); [histone H3]-lysine27 N-trimethyltransferase EZH2: E(z); [histone H3]-lysine36 N-dimethyltransferase SETMAR: 117154423, 117159442; calmodulin-lysine N-methyltransferase: 117158156.
  Protein N6,N6-dimethyl-L-lysine <=> Protein N6,N6,N6-trimethyl-L-lysine. S-Adenosyl-L-methionine + Protein N6,N6-dimethyl-L-lysine <=> S-Adenosyl-L-homocysteine + Protein N6,N6,N6-trimethyl-L-lysine (R04867, EC 2.1.1.354, 2.1.1.355, 2.1.1.356, 2.1.1.359, 2.1.1.360, 2.1.1.366, 2.1.1.60). Catalysed by [histone H3]-lysine4 N-trimethyltransferase ASH1L: ash1; [histone H3]-lysine4 N-trimethyltransferase MLL1: trx; [histone H3]-lysine4 N-trimethyltransferase MLL3: 117157388; [histone H3]-lysine4 N-trimethyltransferase MLL5: upSET; [histone H3]-lysine9 N-trimethyltransferase SUV39H: Su(var)3-9; [histone H3]-lysine9 N-trimethyltransferase EHMT: G9a; [histone H3]-N6,N6-dimethyl-lysine9 N-methyltransferase: egg (117157119); [histone H3]-lysine4 N-trimethyltransferase SETD1: Set1; [histone H3]-lysine36 N-trimethyltransferase: Set2; [histone H3]-lysine36 N-dimethyltransferase NSD2: NSD; [histone H3]-lysine4/36 N-trimethyltransferase SMYD: Smyd3; [histone H3]-lysine79 N-trimethyltransferase: gpp; [histone H3]-lysine27 N-trimethyltransferase EZH2: E(z); calmodulin-lysine N-methyltransferase: 117158156.
  Glutaminyl-tRNA <=> L-Glutamyl-tRNA(Gln). Glutaminyl-tRNA + L-Glutamate + Orthophosphate + ADP <=> L-Glutamyl-tRNA(Gln) + L-Glutamine + ATP + H2O (R03905, EC 6.3.5.7). Catalysed by aspartyl-tRNA(Asn)/glutamyl-tRNA(Gln) amidotransferase subunit A: GatA (117155125); aspartyl-tRNA(Asn)/glutamyl-tRNA(Gln) amidotransferase subunit B: GatB (117153587); aspartyl-tRNA(Asn)/glutamyl-tRNA(Gln) amidotransferase subunit C: GatC (117156399).
  3-Hydroxyisovaleryl-CoA <=> 3-Methylcrotonyl-CoA. 3-Hydroxyisovaleryl-CoA <=> 3-Methylcrotonyl-CoA + H2O (R04137, EC 4.2.1.17). Catalysed by enoyl-CoA hydratase: Echs1; enoyl-CoA hydratase / long-chain 3-hydroxyacyl-CoA dehydrogenase: Mtpalpha.
  2-Acyl-1-alkyl-sn-glycero-3-phosphate <=> 1-Alkyl-2-acylglycerol. 2-Acyl-1-alkyl-sn-glycero-3-phosphate + H2O <=> 1-Alkyl-2-acylglycerol + Orthophosphate (R04162, EC 3.1.3.4). Catalysed by phospholipid phosphatase: wun, 117165695.
  Globoside <=> alpha-D-Galactosyl-(1->4)-beta-D-galactosyl-(1->4)-beta-D-glucosyl-(1<->1)-ceramide. alpha-D-Galactosyl-(1->4)-beta-D-galactosyl-(1->4)-beta-D-glucosyl-(1<->1)-ceramide + N-Acetyl-D-galactosamine <=> Globoside + H2O (R04184, EC 3.2.1.52). Catalysed by hexosaminidase: Hexo1, 117163533.
  (2S,3S)-3-Hydroxy-2-methylbutanoyl-CoA <=> 2-Methylacetoacetyl-CoA. (2S,3S)-3-Hydroxy-2-methylbutanoyl-CoA + NAD+ <=> 2-Methylacetoacetyl-CoA + NADH + H+ (R04203, EC 1.1.1.178, 1.1.1.35). Catalysed by 3-hydroxyacyl-CoA dehydrogenase / 3-hydroxy-2-methylbutyryl-CoA dehydrogenase: scu (117153343), 117156912.
  (2S,3S)-3-Hydroxy-2-methylbutanoyl-CoA <=> 2-Methylbut-2-enoyl-CoA. (2S,3S)-3-Hydroxy-2-methylbutanoyl-CoA <=> 2-Methylbut-2-enoyl-CoA + H2O (R04204, EC 4.2.1.17). Catalysed by enoyl-CoA hydratase: Echs1; enoyl-CoA hydratase / long-chain 3-hydroxyacyl-CoA dehydrogenase: Mtpalpha.
  2-Methylbut-2-enoyl-CoA <=> (S)-2-Methylbutanoyl-CoA. (S)-2-Methylbutanoyl-CoA + Acceptor <=> 2-Methylbut-2-enoyl-CoA + Reduced acceptor (R03172, EC 1.3.8.1, 1.3.8.5, 1.3.8.7). Catalysed by butyryl-CoA dehydrogenase: Arc42; acyl-CoA dehydrogenase: Mcad; short-chain 2-methylacyl-CoA dehydrogenase: 117166325.
  2-Aminoethylphosphonate <=> CMP-2-aminoethylphosphonate. CTP + 2-Aminoethylphosphonate <=> Diphosphate + CMP-2-aminoethylphosphonate (R04247, EC 2.7.7.14). Catalysed by ethanolamine-phosphate cytidylyltransferase: Pect.
  CMP-2-aminoethylphosphonate <=> Diacylglyceryl-2-aminoethylphosphonate. CMP-2-aminoethylphosphonate + 1,2-Diacyl-sn-glycerol <=> CMP + Diacylglyceryl-2-aminoethylphosphonate (R04920, EC 2.7.8.1). Catalysed by ethanolaminephosphotransferase: 117154497; choline/ethanolamine phosphotransferase: bbc.
  O-1-Alk-1-enyl-2-acyl-sn-glycero-3-phosphoethanolamine <=> 1-Alkyl-2-acylglycerophosphoethanolamine. 1-Alkyl-2-acylglycerophosphoethanolamine + 2 Ferrocytochrome b5 + Oxygen + 2 H+ <=> O-1-Alk-1-enyl-2-acyl-sn-glycero-3-phosphoethanolamine + 2 Ferricytochrome b5 + 2 H2O (R04571, EC 1.14.19.77). Catalysed by plasmanylethanolamine desaturase: Kua (117163702).
  O-1-Alk-1-enyl-2-acyl-sn-glycero-3-phosphoethanolamine <=> 1-Alkenyl-2-acylglycerol. O-1-Alk-1-enyl-2-acyl-sn-glycero-3-phosphoethanolamine + CMP <=> 1-Alkenyl-2-acylglycerol + CDP-ethanolamine (R07384, EC 2.7.8.1). Catalysed by ethanolaminephosphotransferase: 117154497; choline/ethanolamine phosphotransferase: bbc.
  O-1-Alk-1-enyl-2-acyl-sn-glycero-3-phosphoethanolamine <=> 2-Acyl-1-(1-alkenyl)-sn-glycero-3-phosphate. O-1-Alk-1-enyl-2-acyl-sn-glycero-3-phosphoethanolamine + H2O <=> 2-Acyl-1-(1-alkenyl)-sn-glycero-3-phosphate + Ethanolamine (R07385, EC 3.1.4.4). Catalysed by phospholipase D1/2: Pld; phospholipase D3/4: 117161663.
  Phosphatidylinositol-3,4,5-trisphosphate <=> 1-Phosphatidyl-D-myo-inositol 4,5-bisphosphate. Phosphatidylinositol-3,4,5-trisphosphate + H2O <=> 1-Phosphatidyl-D-myo-inositol 4,5-bisphosphate + Orthophosphate (R04513, EC 3.1.3.67). Catalysed by phosphatidylinositol-3,4,5-trisphosphate 3-phosphatase and dual-specificity protein phosphatase PTEN: Pten.
  Phosphatidylinositol-3,4,5-trisphosphate <=> 1-Phosphatidyl-D-myo-inositol 4,5-bisphosphate. ATP + 1-Phosphatidyl-D-myo-inositol 4,5-bisphosphate <=> ADP + Phosphatidylinositol-3,4,5-trisphosphate (R04545, EC 2.7.1.153). Catalysed by phosphatidylinositol-4,5-bisphosphate 3-kinase catalytic subunit alpha/beta/delta: Pi3K92E (117166710).
  D-Galactosyl-N-acetyl-D-galactosaminyl-(N-acetylneuraminyl)-D-galactosyl-D-glucosylceramide <=> N-Acetyl-D-galactosaminyl-(N-acetylneuraminyl)-D-galactosyl-D-glucosylceramide. D-Galactosyl-N-acetyl-D-galactosaminyl-(N-acetylneuraminyl)-D-galactosyl-D-glucosylceramide + H2O <=> N-Acetyl-D-galactosaminyl-(N-acetylneuraminyl)-D-galactosyl-D-glucosylceramide + D-Galactose (R04633, EC 3.2.1.23). Catalysed by beta-galactosidase: 117163425.
  N-Acetyl-D-galactosaminyl-(N-acetylneuraminyl)-D-galactosyl-D-glucosylceramide <=> GM3. N-Acetyl-D-galactosaminyl-(N-acetylneuraminyl)-D-galactosyl-D-glucosylceramide + H2O <=> GM3 + N-Acetyl-D-galactosamine (R04586, EC 3.2.1.52). Catalysed by hexosaminidase: Hexo1, 117163533.
  5-Hydroxyindoleacetaldehyde <=> 5-Hydroxyindoleacetate. 5-Hydroxyindoleacetaldehyde + NAD+ + H2O <=> 5-Hydroxyindoleacetate + H+ + NADH (R04903, EC 1.2.1.3). Catalysed by aldehyde dehydrogenase (NAD+): 117161329, Aldh; aldehyde dehydrogenase family 7 member A1: Aldh7A1.
  5-Hydroxykynurenamine <=> 4,6-Dihydroxyquinoline. 5-Hydroxykynurenamine + H2O + Oxygen <=> 4,6-Dihydroxyquinoline + Ammonia + Hydrogen peroxide + H2O (R04908, EC 1.4.3.4). Catalysed by monoamine oxidase: 117163477.
  5-Hydroxykynurenamine <=> 5-Hydroxykynurenine. 5-Hydroxykynurenamine + CO2 <=> 5-Hydroxykynurenine (R04909, EC 4.1.1.28). Catalysed by aromatic-L-amino-acid/L-tryptophan decarboxylase: Ddc, 117163592.
  Se-Methyl-L-selenocysteine <=> Methaneselenol. Se-Methyl-L-selenocysteine + H2O <=> Pyruvate + Ammonia + Methaneselenol (R09366, EC 4.4.1.1, 4.4.1.13). Catalysed by kynurenine---oxoglutarate transaminase / cysteine-S-conjugate beta-lyase / glutamine---phenylpyruvate transaminase: Kyat; cystathionine gamma-lyase: Cth.
  L-Selenocystathionine <=> Selenohomocysteine. L-Selenocystathionine + H2O <=> Selenohomocysteine + Ammonia + Pyruvate (R04941, EC 4.4.1.13). Catalysed by kynurenine---oxoglutarate transaminase / cysteine-S-conjugate beta-lyase / glutamine---phenylpyruvate transaminase: Kyat.
  L-Selenomethionine <=> Methaneselenol. L-Selenomethionine + H2O <=> Methaneselenol + Ammonia + 2-Oxobutanoate (R04770, EC 4.4.1.1). Catalysed by cystathionine gamma-lyase: Cth.
  L-Selenomethionine <=> Selenomethionyl-tRNA(Met). ATP + L-Selenomethionine + tRNA(Met) <=> AMP + Diphosphate + Selenomethionyl-tRNA(Met) (R04773, EC 6.1.1.10). Catalysed by methionyl-tRNA synthetase: MetRS (117166174), MetRS-m (117166386).
  D-Urobilinogen <=> Bilirubin beta-diglucuronide. Bilirubin beta-diglucuronide + 2 H2O + 3 Reduced acceptor <=> D-Urobilinogen + 2 D-Glucuronate + 3 Acceptor (R04979, EC 3.2.1.31). Catalysed by beta-glucuronidase: 117158824.
  GA1 <=> GA2. GA1 + H2O <=> GA2 + D-Galactose (R05112, EC 3.2.1.23). Catalysed by beta-galactosidase: 117163425.
  GA2 <=> Lactosylceramide. GA2 + H2O <=> Lactosylceramide + N-Acetyl-D-galactosamine (R03492, EC 3.2.1.52). Catalysed by hexosaminidase: Hexo1, 117163533.
  trans-3-Chloroacrylic acid <=> trans-3-Chloroallyl aldehyde. trans-3-Chloroallyl aldehyde + H2O <=> trans-3-Chloroacrylic acid + 2 H+ (R05237, EC 1.2.1.3). Catalysed by aldehyde dehydrogenase (NAD+): 117161329, Aldh.
  trans-3-Chloroallyl aldehyde <=> trans-3-Chloro-2-propene-1-ol. trans-3-Chloro-2-propene-1-ol + NAD+ <=> trans-3-Chloroallyl aldehyde + NADH + H+ (R05233, EC 1.1.1.1). Catalysed by S-(hydroxymethyl)glutathione dehydrogenase / alcohol dehydrogenase: Fdh.
  cis-3-Chloroacrylic acid <=> cis-3-Chloroallyl aldehyde. cis-3-Chloroallyl aldehyde + H2O <=> cis-3-Chloroacrylic acid + 2 H+ (R05238, EC 1.2.1.3). Catalysed by aldehyde dehydrogenase (NAD+): 117161329, Aldh.
  cis-3-Chloroallyl aldehyde <=> cis-3-Chloro-2-propene-1-ol. cis-3-Chloro-2-propene-1-ol + NAD+ <=> cis-3-Chloroallyl aldehyde + NADH + H+ (R05234, EC 1.1.1.1). Catalysed by S-(hydroxymethyl)glutathione dehydrogenase / alcohol dehydrogenase: Fdh.
  Chloroacetic acid <=> Chloroacetaldehyde. Chloroacetaldehyde + NAD+ + H2O <=> Chloroacetic acid + NADH + H+ (R05286, EC 1.2.1.3). Catalysed by aldehyde dehydrogenase (NAD+): 117161329, Aldh.
  Reduced riboflavin <=> Riboflavin. Reduced riboflavin + NADP+ <=> Riboflavin + NADPH + H+ (R05707, EC 1.5.1.30). Catalysed by biliverdin reductase / flavin reductase: 117157637.
  1-Phosphatidyl-1D-myo-inositol 3,5-bisphosphate <=> 1-Phosphatidyl-1D-myo-inositol 3-phosphate. ATP + 1-Phosphatidyl-1D-myo-inositol 3-phosphate <=> ADP + 1-Phosphatidyl-1D-myo-inositol 3,5-bisphosphate (R05802, EC 2.7.1.150). Catalysed by 1-phosphatidylinositol-3-phosphate 5-kinase: fab1 (117159664).
  Forssman antigen <=> Globoside. H2O + Forssman antigen <=> N-Acetyl-D-galactosamine + Globoside (R05966, EC 3.2.1.49). Catalysed by alpha-N-acetylgalactosaminidase: 117158270.
  Globo-H <=> Galactosylgloboside. GDP-L-fucose + Galactosylgloboside <=> GDP + Globo-H (R05968, EC 2.4.1.69). Catalysed by galactoside 2-L-fucosyltransferase 1/2: 117166399.
  L-Allothreonine <=> Glycine. L-Allothreonine <=> Glycine + Acetaldehyde (R06171, EC 4.1.2.48). Catalysed by threonine aldolase: 117165154.
  Gal-TypeIIA glycolipid <=> Type IIIH glycolipid. GDP-L-fucose + Gal-TypeIIA glycolipid <=> GDP + Type IIIH glycolipid (R06031, EC 2.4.1.69). Catalysed by galactoside 2-L-fucosyltransferase 1/2: 117166399.
  15(S)-HPETE <=> (15S)-15-Hydroxy-5,8,11-cis-13-trans-eicosatetraenoate. 2 Glutathione + 15(S)-HPETE <=> Glutathione disulfide + (15S)-15-Hydroxy-5,8,11-cis-13-trans-eicosatetraenoate + H2O (R07035, EC 1.11.1.12). Catalysed by phospholipid-hydroperoxide glutathione peroxidase: 117156330.
  1-(1-Alkenyl)-sn-glycero-3-phosphoethanolamine <=> O-1-Alk-1-enyl-2-acyl-sn-glycero-3-phosphoethanolamine. O-1-Alk-1-enyl-2-acyl-sn-glycero-3-phosphoethanolamine + H2O <=> 1-(1-Alkenyl)-sn-glycero-3-phosphoethanolamine + Carboxylate (R07379, EC 3.1.1.4). Catalysed by secretory phospholipase A2: Pla2, GXIVsPLA2, 117162105, 117163301, 117163908; calcium-independent phospholipase A2: iPLA2-VIA.
  1-(1-Alkenyl)-sn-glycero-3-phosphoethanolamine <=> 1-(1-Alkenyl)-sn-glycero-3-phosphate. 1-(1-Alkenyl)-sn-glycero-3-phosphoethanolamine + H2O <=> 1-(1-Alkenyl)-sn-glycero-3-phosphate + Ethanolamine (R07388, EC 3.1.4.39). Catalysed by lysophospholipase D: 117154218.
  9-cis-Retinol <=> 9-cis-Retinal. 9-cis-Retinol + NADP+ <=> 9-cis-Retinal + NADPH + H+ (R08383, EC 1.1.1.-). Catalysed by dehydrogenase/reductase SDR family member 4: 117159000; retinol dehydrogenase 12: 117158051, 117165086.
  N-Acetyl-D-galactosamine <=> N-Acetyl-alpha-D-galactosamine 1-phosphate. N-Acetyl-D-galactosamine + ATP <=> N-Acetyl-alpha-D-galactosamine 1-phosphate + ADP (R08967, EC 2.7.1.157). Catalysed by N-acetylgalactosamine kinase: Galk (117153357).
  FADH2 <=> FAD. FAD + NADPH + H+ <=> FADH2 + NADP+ (R09520, EC 1.5.1.30). Catalysed by biliverdin reductase / flavin reductase: 117157637.
  Phosphatidylinositol-3,4,5-trisphosphate <=> 1-Phosphatidyl-1D-myo-inositol 3,4-bisphosphate. Phosphatidylinositol-3,4,5-trisphosphate + H2O <=> 1-Phosphatidyl-1D-myo-inositol 3,4-bisphosphate + Orthophosphate (R09827, EC 3.1.3.36). Catalysed by inositol polyphosphate 5-phosphatase INPP5B/F: Ocrl; inositol polyphosphate 5-phosphatase INPP5E: INPP5E; synaptojanin: Synj.
  Leukotriene C4 <=> Leukotriene D4. Leukotriene C4 + H2O <=> Leukotriene D4 + L-Glutamate (R09875, EC 3.4.19.14). Catalysed by gamma-glutamyltranspeptidase / glutathione hydrolase / leukotriene-C4 hydrolase: 117153177, 117165911.
  1D-chiro-Inositol <=> 1-Keto-D-chiro-inositol. 1D-chiro-Inositol + NAD+ <=> 1-Keto-D-chiro-inositol + NADH + H+ (R09951, EC 1.1.1.369). Catalysed by myo-inositol 2-dehydrogenase / D-chiro-inositol 1-dehydrogenase: 117154438.
  2,3-Epoxymenaquinone <=> Menaquinol. 2,3-Epoxymenaquinone + Gla protein + H2O <=> Menaquinol + Gla protein precursor + CO2 + Oxygen (R09991, EC 4.1.1.90). Catalysed by vitamin K-dependent gamma-carboxylase: GC.
  2,3-Epoxymenaquinone <=> Menaquinone. 2,3-Epoxymenaquinone + Dithiothreitol <=> Menaquinone + Oxidized dithiothreitol + H2O (R09992, EC 1.17.4.4). Catalysed by vitamin-K-epoxide reductase (warfarin-sensitive): Vkor.
  Very-long-chain (3R)-3-hydroxyacyl-CoA <=> Very-long-chain 3-oxoacyl-CoA. Very-long-chain (3R)-3-hydroxyacyl-CoA + NADP+ <=> Very-long-chain 3-oxoacyl-CoA + NADPH + H+ (R10826, EC 1.1.1.330). Catalysed by 17beta-estradiol 17-dehydrogenase / very-long-chain 3-oxoacyl-CoA reductase: 117160680, 117162365.
  Very-long-chain (3R)-3-hydroxyacyl-CoA <=> Very-long-chain trans-2,3-dehydroacyl-CoA. Very-long-chain (3R)-3-hydroxyacyl-CoA <=> Very-long-chain trans-2,3-dehydroacyl-CoA + H2O (R10827, EC 4.2.1.134). Catalysed by very-long-chain (3R)-3-hydroxyacyl-CoA dehydratase: Hacd2 (117160514), Hacd1 (117161596).
  1-Phosphatidyl-1D-myo-inositol 3,5-bisphosphate <=> 1-Phosphatidyl-1D-myo-inositol 5-phosphate. 1-Phosphatidyl-1D-myo-inositol 3,5-bisphosphate + H2O <=> 1-Phosphatidyl-1D-myo-inositol 5-phosphate + Orthophosphate (R10928, EC 3.1.3.95). Catalysed by myotubularin-related protein 1/2: mtm (117153957); myotubularin-related protein 3/4: 117163097; myotubularin-related protein 6/7/8: Mtmr6 (117161206); myotubularin-related protein 14: EDTP (117160776).
  1-Phosphatidyl-1D-myo-inositol 5-phosphate <=> 1-Phosphatidyl-D-myo-inositol 4,5-bisphosphate. ATP + 1-Phosphatidyl-1D-myo-inositol 5-phosphate <=> ADP + 1-Phosphatidyl-D-myo-inositol 4,5-bisphosphate (R05803, EC 2.7.1.149). Catalysed by 1-phosphatidylinositol-5-phosphate 4-kinase: PIP4K (117155529).
  (S)-2-Aminobutanoate <=> 2-Oxobutanoate. (S)-2-Aminobutanoate + 2-Oxoglutarate <=> 2-Oxobutanoate + L-Glutamate (R10991, EC 2.6.1.42). Catalysed by branched-chain amino acid aminotransferase: Bcat.
  (S)-2-Aminobutanoate <=> 2-Oxobutanoate. L-Alanine + 2-Oxobutanoate <=> Pyruvate + (S)-2-Aminobutanoate (R10992, EC 2.6.1.44). Catalysed by alanine-glyoxylate transaminase / (R)-3-amino-2-methylpropionate-pyruvate transaminase: 117166801.
  (S)-2-Aminobutanoate <=> gamma-L-Glutamyl-L-2-aminobutyrate. ATP + L-Glutamate + (S)-2-Aminobutanoate <=> ADP + Orthophosphate + gamma-L-Glutamyl-L-2-aminobutyrate (R10993, EC 6.3.2.2). Catalysed by glutamate---cysteine ligase catalytic subunit: Gclc; glutamate---cysteine ligase regulatory subunit: Gclm.
  gamma-L-Glutamyl-L-2-aminobutyrate <=> Ophthalmate. ATP + gamma-L-Glutamyl-L-2-aminobutyrate + Glycine <=> ADP + Orthophosphate + Ophthalmate (R10994, EC 6.3.2.3). Catalysed by glutathione synthase: 117159609, 117161591.
  1-Phosphatidyl-1D-myo-inositol 3,5-bisphosphate <=> 1-Phosphatidyl-1D-myo-inositol 3-phosphate. 1-Phosphatidyl-1D-myo-inositol 3,5-bisphosphate + H2O <=> 1-Phosphatidyl-1D-myo-inositol 3-phosphate + Orthophosphate (R12124, EC 3.1.3.-). Catalysed by phosphatidylinositol 3,5-bisphosphate 5-phosphatase: FIG4 (117164724).
  Polyprenol <=> Dolichol. Dolichol + NADP+ <=> Polyprenol + NADPH + H+ (R12299, EC 1.3.1.94). Catalysed by 3-oxo-5-alpha-steroid 4-dehydrogenase 3 / polyprenol reductase: 117164846.
  Dolichol <=> Dolichyl phosphate. CTP + Dolichol <=> CDP + Dolichyl phosphate (R01018, EC 2.7.1.108). Catalysed by dolichol kinase: Dolk (117166226).
  Dolichal <=> ditrans,polycis-Polyprenal. Dolichal + NADP+ <=> ditrans,polycis-Polyprenal + NADPH + H+ (R13444, EC 1.3.1.94). Catalysed by 3-oxo-5-alpha-steroid 4-dehydrogenase 3 / polyprenol reductase: 117164846.
  C22972 <=> C22966 + Hexadecanoic acid. C22972 + H2O <=> C22966 + Hexadecanoic acid (R12687, EC 3.-.-.-). Catalysed by GPI inositol-deacylase: PGAP1.
  C22966 <=> C22967. C22966 + H2O <=> C22967 + Unsaturated fatty acid (R13395, EC 3.1.1.-). Catalysed by post-GPI attachment to proteins factor 3: PGAP3.
  Acyl-[acyl-carrier protein] + Malonyl-[acyl-carrier protein] <=> 3-Oxoacyl-[acyl-carrier protein] + CO2 + Acyl-carrier protein (R02768, EC 2.3.1.179). Catalysed by 3-oxoacyl-[acyl-carrier-protein] synthase II: 117165899.

[Other genes on the map]
  117161633: cytochrome b-c1 complex subunit Rieske, mitochondrial-like [K00411; EC 7.1.1.8]
  RFeSP (117163231): cytochrome b-c1 complex subunit Rieske, mitochondrial isoform X1 [K00411; EC 7.1.1.8]
  Cyt-c1 (117158983): cytochrome c1, heme protein, mitochondrial [K00413]
  117166789: LOW QUALITY PROTEIN: cytochrome c1-2, heme protein, mitochondrial-like [K00413]
  UQCR-C2 (117155245): cytochrome b-c1 complex subunit 2, mitochondrial [K00415]
  UQCR-11 (117161006): cytochrome b-c1 complex subunit 6, mitochondrial [K00416]
  117154291: cytochrome b-c1 complex subunit 7-like [K00417]
  117158639: cytochrome b-c1 complex subunit 7-like isoform X1 [K00417]
  UQCR-Q (117157688): cytochrome b-c1 complex subunit 8 [K00418]
  117162254: cytochrome b-c1 complex subunit 8-like [K00418]
  ox (117158185): cytochrome b-c1 complex subunit 9 [K00419]
  117157870: acyl-CoA Delta(11) desaturase-like [K00507; EC 1.14.19.1]
  117162775: (11Z)-hexadec-11-enoyl-CoA conjugase-like isoform X1 [K00507; EC 1.14.19.1]
  117162776: acyl-CoA Delta(11) desaturase [K00507; EC 1.14.19.1]
  117162777: acyl-CoA Delta(11) desaturase [K00507; EC 1.14.19.1]
  117162778: acyl-CoA Delta(11) desaturase-like isoform X1 [K00507; EC 1.14.19.1]
  Hsepi (117166639): D-glucuronyl C5-epimerase [K01793; EC 5.1.3.17]
  ATPsynB (117158055): ATP synthase subunit b, mitochondrial [K02127]
  ATPsynC (117161223): ATP synthase lipid-binding protein, mitochondrial [K02128]
  ATPsynE (117164415): ATP synthase subunit e, mitochondrial [K02129]
  ATPsynF (117159146): putative ATP synthase subunit f, mitochondrial [K02130]
  117156077: ATP synthase-coupling factor 6, mitochondrial-like [K02131]
  blw (117153375): LOW QUALITY PROTEIN: ATP synthase subunit alpha, mitochondrial [K02132]
  ATPsynbeta (117155314): ATP synthase subunit beta, mitochondrial [K02133; EC 7.1.2.2]
  ATPsyndelta (117158536): ATP synthase subunit delta, mitochondrial [K02134]
  117162317: protein stunted-like isoform X1 [K02135]
  ATPsyngamma (117157024): ATP synthase subunit gamma, mitochondrial [K02136]
  ATPsynO (117155816): ATP synthase subunit O, mitochondrial [K02137]
  117155248: ATP synthase subunit d, mitochondrial-like [K02138]
  117166738: ATP synthase subunit g, mitochondrial-like [K02140]
  VhaSFD (117159533): V-type proton ATPase subunit H isoform X1 [K02144]
  117158755: V-type proton ATPase catalytic subunit [K02145; EC 7.1.2.2]
  VhaAC39-1 (117166736): V-type proton ATPase subunit d [K02146]
  Vha55 (117164481): V-type proton ATPase subunit [K02147]
  Vha44 (117161939): V-type proton ATPase subunit [K02148]
  Vha36-1 (117158784): V-type proton ATPase subunit [K02149]
  Vha26 (117156340): V-type proton ATPase subunit E [K02150]
  Vha14-1 (117163807): V-type proton ATPase subunit F [K02151]
  Vha13 (117159629): V-type proton ATPase subunit G [K02152]
  117166201: V-type proton ATPase subunit e-like [K02153]
  Vha100-2 (117153396): V-type proton ATPase 116 kDa subunit a isoform X1 [K02154]
  Vha100-1 (117163375): V-type proton ATPase 116 kDa subunit a isoform X1 [K02154]
  Vha16 (117163267): V-type proton ATPase 16 kDa proteolipid subunit [K02155]
  Cox11 (117162499): cytochrome c oxidase assembly protein COX11, mitochondrial [K02258]
  Cox17 (117155539): cytochrome c oxidase copper chaperone [K02260]
  117166689: cytochrome c oxidase subunit 4 isoform 1, mitochondrial-like [K02263]
  COX5A (117164243): cytochrome c oxidase subunit 5A, mitochondrial [K02264]
  117153971: cytochrome c oxidase subunit 5B, mitochondrial-like [K02265]
  117165704: cytochrome c oxidase subunit 6A1, mitochondrial-like [K02266]
  117155653: cytochrome c oxidase subunit 6B-like [K02267]
  cype (117161536): uncharacterized protein LOC117161536 [K02268]
  Oscillin (117166258): glucosamine-6-phosphate isomerase [K02564; EC 3.5.99.6]
  sfl (117156165): bifunctional heparan sulfate N-deacetylase/N-sulfotransferase [K02577; EC 3.5.1.-, 2.8.2.8]
  117154767: acetyl-coenzyme [K03372; EC 2.3.1.-]
  117155252: V-type proton ATPase 21 kDa proteolipid subunit-like [K03661]
  117164392: V-type proton ATPase subunit S1-like [K03662]
  ND-18 (117166117): NADH dehydrogenase [ubiquinone] iron-sulfur protein 4, mitochondrial isoform X1 [K03937]
  ND-15 (117156328): uncharacterized protein LOC117156328 [K03938]
  ND-13A (117159725): NADH dehydrogenase [ubiquinone] iron-sulfur protein 6, mitochondrial [K03939]
  ND-B8 (117156457): NADH dehydrogenase [ubiquinone] 1 alpha subcomplex subunit 2 [K03946]
  ND-MLRQ (117156798): cytochrome c oxidase subunit NDUFA4 [K03948]
  ND-13B (117153294): NADH dehydrogenase [ubiquinone] 1 alpha subcomplex subunit 5 [K03949]
  ND-B14 (117154136): NADH dehydrogenase [ubiquinone] 1 alpha subcomplex subunit 6 [K03950]
  117160135: NADH dehydrogenase [ubiquinone] 1 alpha subcomplex subunit 7-like [K03951]
  ND-19 (117161087): NADH dehydrogenase [ubiquinone] 1 alpha subcomplex subunit 8 [K03952]
  ND-39 (117161086): NADH dehydrogenase [ubiquinone] 1 alpha subcomplex subunit 9, mitochondrial [K03953]
  ND-42 (117161229): NADH dehydrogenase [ubiquinone] 1 alpha subcomplex subunit 10, mitochondrial [K03954]
  ND-ACP (117154206): acyl carrier protein, mitochondrial isoform X1 [K03955]
  117153318: uncharacterized protein LOC117153318 [K03957]
  Ndufb2 (117161332): NADH dehydrogenase [ubiquinone] 1 beta subcomplex subunit 2, mitochondrial-like [K03958]
  ND-B12 (117165814): NADH dehydrogenase [ubiquinone] 1 beta subcomplex subunit 3 [K03959]
  ND-B15 (117160414): uncharacterized protein LOC117160414 [K03960]
  ND-SGDH (117155440): NADH dehydrogenase [ubiquinone] 1 beta subcomplex subunit 5, mitochondrial [K03961]
  ND-B17 (117154590): uncharacterized protein LOC117154590 [K03962]
  ND-B18 (117159178): NADH dehydrogenase [ubiquinone] 1 beta subcomplex subunit 7 [K03963]
  ND-ASHI (117163373): NADH dehydrogenase [ubiquinone] 1 beta subcomplex subunit 8, mitochondrial [K03964]
  ND-B22 (117165966): NADH dehydrogenase [ubiquinone] 1 beta subcomplex subunit 9 [K03965]
  ND-PDSW (117155136): NADH dehydrogenase [ubiquinone] 1 beta subcomplex subunit 10 [K03966]
  ND-B14.5B (117160143): uncharacterized protein LOC117160143 [K03968]
  GAA1 (117159682): glycosylphosphatidylinositol anchor attachment 1 protein [K05289]
  PIG-S (117163099): GPI transamidase component PIG-S [K05291]
  PIG-T (117158127): GPI transamidase component PIG-T [K05292]
  PIG-U (117157801): phosphatidylinositol glycan anchor biosynthesis class U protein [K05293]
  117165759: cytochrome c iso-1/iso-2-like [K08738]
  CytC (117165846): cytochrome c [K08738]
  NP15.6 (117160612): NADH dehydrogenase [ubiquinone] 1 beta subcomplex subunit 11, mitochondrial [K11351]
  ND-B17.2 (117154646): NADH dehydrogenase [ubiquinone] 1 alpha subcomplex subunit 12 [K11352]
  ND-B16.6 (117155190): NADH dehydrogenase [ubiquinone] 1 alpha subcomplex subunit 13 [K11353]
  117155181: cytochrome P450 307a1-like [K14939]
  Pfrx (117156642): 6-phosphofructo-2-kinase/fructose-2, 6-bisphosphatase isoform X1 [K19029; EC 2.7.1.105, 3.1.3.46]
  117154201: aromatic-L-amino-acid decarboxylase isoform X1 [K22329; EC 4.1.1.25]
  117154202: tyrosine decarboxylase-like [K22329; EC 4.1.1.25]
  117164492: fumarylacetoacetate hydrolase domain-containing protein 2A isoform X1 [K29029; EC 5.3.2.2]

[Modules complete in this genome]
  Serine biosynthesis, glycerate-3P => serine (M00020)
  GABA (gamma-Aminobutyrate) shunt (M00027)
  C10-C20 isoprenoid biosynthesis, non-plant eukaryotes (M00367)
  Methionine degradation (M00035)
  Ubiquinone biosynthesis, eukaryotes, 4-hydroxybenzoate + polyprenyl-PP => ubiquinone (M00128)
  Pyrimidine degradation, uracil => beta-alanine, thymine => 3-aminoisobutanoate (M00046)
  De novo purine biosynthesis, PRPP + glutamine => IMP (M00048)
  Adenine ribonucleotide biosynthesis, IMP => ADP,ATP (M00049)
  Guanine ribonucleotide biosynthesis, IMP => GDP,GTP (M00050)
  Pyrimidine ribonucleotide biosynthesis, UMP => UDP/UTP,CDP/CTP (M00052)
  Inositol phosphate metabolism, PI=> PIP2 => Ins(1,4,5)P3 => Ins(1,3,4,5)P4 (M00130)
  Inositol phosphate metabolism, Ins(1,3,4,5)P4 => Ins(1,3,4)P3 => myo-inositol (M00131)
  Inositol phosphate metabolism, Ins(1,3,4)P3 => phytate (M00132)
  Polyamine biosynthesis, arginine => ornithine => putrescine (M00134)
  Deoxyribonucleotide biosynthesis, ADP/GDP/CDP/UDP => dATP/dGTP/dCTP/dUTP (M00053)
  Leucine degradation, leucine => acetoacetate + acetyl-CoA (M00036)
  beta-Oxidation, acyl-CoA synthesis (M00086)
  C1-unit interconversion, eukaryotes (M00141)
  N-glycan precursor biosynthesis (M00055)
  Glycosaminoglycan biosynthesis, linkage tetrasaccharide (M00057)
  Glycosaminoglycan biosynthesis, heparan sulfate backbone (M00059)
  Cysteine biosynthesis, homocysteine + serine => cysteine (M00338)
  Tyrosine degradation, tyrosine => homogentisate (M00044)
  NADH dehydrogenase (ubiquinone) Fe-S protein/flavoprotein complex, mitochondria (M00143)
  Succinate dehydrogenase (ubiquinone) (M00148)
  Citrate cycle, first carbon oxidation, oxaloacetate => 2-oxoglutarate (M00010)
  Citrate cycle, second carbon oxidation, 2-oxoglutarate => oxaloacetate (M00011)
  Glycolysis, core module involving three-carbon compounds (M00002)
  Gluconeogenesis, oxaloacetate => fructose-6P (M00003)
  Pentose phosphate pathway (Pentose phosphate cycle) (M00004)
  PRPP biosynthesis, ribose-5P => PRPP (M00005)
  Pentose phosphate pathway, oxidative phase, glucose-6P => ribulose-5P (M00006)
  Glycolysis (Embden-Meyerhof pathway), glucose => pyruvate (M00001)
  Glutathione biosynthesis, glutamate => glutathione (M00118)
  Fatty acid elongation in endoplasmic reticulum (M00415)
  Pentose phosphate pathway, non-oxidative phase, fructose-6P => ribose-5P (M00007)
  Citrate cycle (TCA cycle, Krebs cycle) (M00009)
  Malonate semialdehyde pathway, propanoyl-CoA => acetyl-CoA (M00013)
  Glucuronate pathway (uronate pathway) (M00014)
  Proline biosynthesis, glutamate => proline (M00015)
  Coenzyme A biosynthesis, pantothenate => CoA (M00120)
  C5 isoprenoid biosynthesis, mevalonate pathway (M00095)
  Acylglycerol degradation (M00098)
  Sphingosine biosynthesis (M00099)
  Sphingosine degradation (M00100)
  UDP-Glc biosynthesis, Glc => UDP-Glc (M00549)
  Glycine cleavage system (M00621)
  Galactose degradation, Leloir pathway, galactose => alpha-D-glucose-1P (M00632)
  UDP-Gal biosynthesis, Gal => UDP-Gal (M00554)
  N-glycosylation by oligosaccharyltransferase (M00072)
  N-glycan precursor trimming (M00073)
  V-type ATPase, eukaryotes (M00160)
  Fatty acid biosynthesis, initiation (M00082)
  Fatty acid biosynthesis, elongation (M00083)
  Pyruvate oxidation, pyruvate => acetyl-CoA (M00307)
  Fatty acid elongation in mitochondria (M00085)
  beta-Oxidation (M00087)
  Triacylglycerol biosynthesis (M00089)
  Phosphatidylcholine (PC) biosynthesis, choline => PC (M00090)
  Phosphatidylethanolamine (PE) biosynthesis, ethanolamine => PE (M00092)
  Ceramide biosynthesis (M00094)
  beta-Oxidation, peroxisome, VLCFA (M00861)
  Heme biosynthesis, animals and fungi, glycine => heme (M00868)
  Tetrahydrobiopterin biosynthesis, GTP => BH4 (M00842)
  Glycogen degradation, glycogen => glucose-6P (M00855)
  Molybdenum cofactor biosynthesis, GTP => molybdenum cofactor (M00880)
  UDP-GlcNAc biosynthesis, eukaryotes, Fru-6P => UDP-GlcNAc (M00892)
  Proline degradation, proline => glutamate (M00970)
  Proline metabolism (M00972)
  Guanine ribonucleotide degradation, GMP => Urate (M00959)
  Adenine ribonucleotide degradation, AMP => Urate (M00958)
  GDP-L-Fuc biosynthesis, GDP-Man => GDP-L-Fuc (M01016)
  GPI-anchor remodeling (M00983)
  Molting hormone biosynthesis, insects, 2,22,25-trideoxyecdysone => ecdysone => 20-hydroxyecdysone (M01013)
  UDP-GlcNAc biosynthesis, GlcNAc => UDP-GlcNAc (M01003)
  GDP-Man biosynthesis, Man => GDP-Man (M01015)
  Juvenile hormone biosynthesis, insects, farnesyl-PP => juvenile hormone III (M01047)
  GDP-Man biosynthesis, Fru-6P => GDP-Man (M01000)

[Related pathways]
  Glycolysis / Gluconeogenesis; Citrate cycle (TCA cycle); Pentose phosphate pathway; Pentose and glucuronate interconversions; Fructose and mannose metabolism; Galactose metabolism; Ascorbate and aldarate metabolism; Fatty acid biosynthesis; Fatty acid elongation; Fatty acid degradation; Steroid biosynthesis; Ubiquinone and other terpenoid-quinone biosynthesis; Oxidative phosphorylation; Arginine biosynthesis; Purine metabolism; Caffeine metabolism; Pyrimidine metabolism; Alanine, aspartate and glutamate metabolism; Glycine, serine and threonine metabolism; Cysteine and methionine metabolism; Valine, leucine and isoleucine degradation; Valine, leucine and isoleucine biosynthesis; Lysine degradation; Arginine and proline metabolism; Histidine metabolism; Tyrosine metabolism; Phenylalanine metabolism; Tryptophan metabolism; Phenylalanine, tyrosine and tryptophan biosynthesis; beta-Alanine metabolism; Taurine and hypotaurine metabolism; Phosphonate and phosphinate metabolism; Selenocompound metabolism; D-Amino acid metabolism; Glutathione metabolism; Starch and sucrose metabolism; N-Glycan biosynthesis; Other glycan degradation; Mucin type O-glycan biosynthesis; Various types of N-glycan biosynthesis; Other types of O-glycan biosynthesis; Mannose type O-glycan biosynthesis; Amino sugar and nucleotide sugar metabolism; Glycosaminoglycan degradation; Glycosaminoglycan biosynthesis - chondroitin sulfate / dermatan sulfate; Glycosaminoglycan biosynthesis - heparan sulfate / heparin; Glycerolipid metabolism; Inositol phosphate metabolism; Glycosylphosphatidylinositol (GPI)-anchor biosynthesis; Glycerophospholipid metabolism; Ether lipid metabolism; Arachidonic acid metabolism; alpha-Linolenic acid metabolism; Sphingolipid metabolism; Glycosphingolipid biosynthesis - lacto and neolacto series; Glycosphingolipid biosynthesis - globo and isoglobo series; Glycosphingolipid biosynthesis - ganglio series; Pyruvate metabolism; Glyoxylate and dicarboxylate metabolism; Propanoate metabolism; Butanoate metabolism; One carbon pool by folate; Thiamine metabolism; Riboflavin metabolism; Vitamin B6 metabolism; Nicotinate and nicotinamide metabolism; Pantothenate and CoA biosynthesis; Biotin metabolism; Lipoic acid metabolism; Folate biosynthesis; Retinol metabolism; Porphyrin metabolism; Terpenoid backbone biosynthesis; Nitrogen metabolism; Sulfur metabolism; Metabolism of xenobiotics by cytochrome P450; Insect hormone biosynthesis; Drug metabolism - cytochrome P450; Drug metabolism - other enzymes; Biosynthesis of unsaturated fatty acids
